A KEGG organism pathway
Organism: Oreochromis aureus (blue tilapia) (Eukaryotes > Animals > Fishes > other Teleostei) (part 11 of 14)
Genes are placed on KEGG's reference pathway by orthology. The organism may not use every step.

## Further reactions
  S-(Hydroxymethyl)glutathione <=> S-Formylglutathione. S-(Hydroxymethyl)glutathione + NAD+ <=> S-Formylglutathione + NADH + H+ (R06983, EC 1.1.1.284). Catalysed by S-(hydroxymethyl)glutathione dehydrogenase / alcohol dehydrogenase: 116314141, 116314142, 116314144, 116335157, 116335165, 120432735, 120435048.
  S-Formylglutathione <=> Formate. S-Formylglutathione + H2O <=> Formate + Glutathione (R00527, EC 3.1.2.12). Catalysed by S-formylglutathione hydrolase: esd (116325686).
  (GlcNAc)2 (Man)5 (Asn)1 <=> (GlcNAc)3 (Man)5 (Asn)1. UDP-N-acetyl-D-glucosamine + G00012 <=> UDP + G00013 (R05983, EC 2.4.1.101). Catalysed by alpha-1,3-mannosyl-glycoprotein beta-1,2-N-acetylglucosaminyltransferase: mgat1b (116324360), mgat1a (116331557).
  (GalNAc)2 (GlcA)1 (S)2 <=> DWA-2. G12336 + H2O <=> DWA-2 + N-Acetylgalactosamine 4-sulfate (R07825, EC 3.2.1.35). Catalysed by hyaluronoglucosaminidase: 116309822, hyal2b, hyal6, 116319280, si:dkey-72l14.3, hyal3, hyal1, hyal2a, hyal4.
  Molybdoenzyme molybdenum cofactor <=> Thio-molybdenum cofactor. Molybdoenzyme molybdenum cofactor + L-Cysteine + Reduced acceptor + H+ <=> Thio-molybdenum cofactor + L-Alanine + H2O + Acceptor (R11583, EC 2.8.1.9). Catalysed by molybdenum cofactor sulfurtransferase: mocos (116318768).
  Dopamine <=> 3,4-Dihydroxyphenylacetaldehyde. Dopamine + H2O + Oxygen <=> 3,4-Dihydroxyphenylacetaldehyde + Ammonia + Hydrogen peroxide (R04300, EC 1.4.3.21, 1.4.3.4). Catalysed by monoamine oxidase: si:ch211-127i16.2, 116324645; primary-amine oxidase: aoc2.
  Dopamine <=> 3-Methoxytyramine. S-Adenosyl-L-methionine + Dopamine <=> S-Adenosyl-L-homocysteine + 3-Methoxytyramine (R04301, EC 2.1.1.6). Catalysed by catechol O-methyltransferase: comtb (116314875), tomt (116330358).
  3-Methoxytyramine <=> 3-Methoxy-4-hydroxyphenylacetaldehyde. 3-Methoxytyramine + H2O + Oxygen <=> 3-Methoxy-4-hydroxyphenylacetaldehyde + Hydrogen peroxide + Ammonia (R04890, EC 1.4.3.4). Catalysed by monoamine oxidase: si:ch211-127i16.2, 116324645.
  3-Methoxy-4-hydroxyphenylacetaldehyde <=> Homovanillate. 3-Methoxy-4-hydroxyphenylacetaldehyde + NAD+ + H2O <=> Homovanillate + NADH + H+ (R04888, EC 1.2.1.5). Catalysed by aldehyde dehydrogenase (NAD(P)+): aldh3b1, aldh3b4.
  Homovanillate <=> 3,4-Dihydroxyphenylacetate. S-Adenosyl-L-methionine + 3,4-Dihydroxyphenylacetate <=> S-Adenosyl-L-homocysteine + Homovanillate (R03304, EC 2.1.1.6). Catalysed by catechol O-methyltransferase: comtb, tomt.
  3-Methoxy-4-hydroxyphenylacetaldehyde <=> Homovanillate. 3-Methoxy-4-hydroxyphenylacetaldehyde + NADP+ + H2O <=> Homovanillate + NADPH + H+ (R04889, EC 1.2.1.5). Catalysed by aldehyde dehydrogenase (NAD(P)+): aldh3b1, aldh3b4.
  gamma-L-Glutamyl-L-cysteine <=> 5-Oxoproline + L-Cysteine (R02743, EC 4.3.2.9). Catalysed by gamma-glutamylcyclotransferase: ggcta (116312060), ggctb (116318459).
  5-Oxoproline <=> L-Glutamate. ATP + 5-Oxoproline + 2 H2O <=> ADP + Orthophosphate + L-Glutamate (R00251, EC 3.5.2.9). Catalysed by 5-oxoprolinase (ATP-hydrolysing): oplah (116328290).
  Propanoate <=> Propanoyl-CoA. ATP + Propanoate + CoA <=> AMP + Diphosphate + Propanoyl-CoA (R00925, EC 6.2.1.1, 6.2.1.17). Catalysed by acetyl-CoA synthetase: 116310701, acss2l, acss2, acss1; propionyl-CoA synthetase: acss3 (116325488).
  D-Tagatose 6-phosphate <=> D-Tagatose 1,6-bisphosphate. D-Tagatose 6-phosphate + ATP <=> D-Tagatose 1,6-bisphosphate + ADP (R03236, EC 2.7.1.11). Catalysed by 6-phosphofructokinase 1: pfkpa, pfkmb, pfkma, 116331632, pfkla.
  D-Tagatose 6-phosphate <=> D-Tagatose 1,6-bisphosphate. CTP + D-Tagatose 6-phosphate <=> CDP + D-Tagatose 1,6-bisphosphate (R03237, EC 2.7.1.11). Catalysed by 6-phosphofructokinase 1: pfkpa, pfkmb, pfkma, 116331632, pfkla.
  D-Tagatose 6-phosphate <=> D-Tagatose 1,6-bisphosphate. UTP + D-Tagatose 6-phosphate <=> UDP + D-Tagatose 1,6-bisphosphate (R03238, EC 2.7.1.11). Catalysed by 6-phosphofructokinase 1: pfkpa, pfkmb, pfkma, 116331632, pfkla.
  D-Tagatose 6-phosphate <=> D-Tagatose 1,6-bisphosphate. ITP + D-Tagatose 6-phosphate <=> IDP + D-Tagatose 1,6-bisphosphate (R03239, EC 2.7.1.11). Catalysed by 6-phosphofructokinase 1: pfkpa, pfkmb, pfkma, 116331632, pfkla.
  D-myo-Inositol 1,4,5-trisphosphate <=> 1D-myo-Inositol 1,4-bisphosphate. D-myo-Inositol 1,4,5-trisphosphate + H2O <=> 1D-myo-Inositol 1,4-bisphosphate + Orthophosphate (R03394, EC 3.1.3.56). Catalysed by inositol polyphosphate 5-phosphatase INPP5A: 116318505, inpp5l; inositol polyphosphate 5-phosphatase INPP5J/K: inpp5ja, inpp5ka, inpp5kb, inpp5jb.
  1D-myo-Inositol 1,4-bisphosphate <=> myo-Inositol 4-phosphate. 1D-myo-Inositol 1,4-bisphosphate + H2O <=> myo-Inositol 4-phosphate + Orthophosphate (R03393, EC 3.1.3.57). Catalysed by inositol polyphosphate 1-phosphatase: inpp1.
  myo-Inositol 4-phosphate <=> myo-Inositol. myo-Inositol 4-phosphate + H2O <=> myo-Inositol + Orthophosphate (R01186, EC 3.1.3.25). Catalysed by myo-inositol-1(or 4)-monophosphatase: 116323166, impa1, 116329632, 116329639.
  D-myo-Inositol 1,4,5-trisphosphate <=> 1D-myo-Inositol 1,3,4,5-tetrakisphosphate. 1D-myo-Inositol 1,3,4,5-tetrakisphosphate + H2O <=> D-myo-Inositol 1,4,5-trisphosphate + Orthophosphate (R03434, EC 3.1.3.62). Catalysed by multiple inositol-polyphosphate phosphatase / 2,3-bisphosphoglycerate 3-phosphatase: minpp1b, 116333778, 116333786.
  1D-myo-Inositol 1,3,4,5-tetrakisphosphate <=> 1D-myo-Inositol 1,3,4-trisphosphate. ATP + 1D-myo-Inositol 1,3,4-trisphosphate <=> ADP + 1D-myo-Inositol 1,3,4,5-tetrakisphosphate (R03428, EC 2.7.1.159). Catalysed by inositol-1,3,4-trisphosphate 5/6-kinase / inositol-tetrakisphosphate 1-kinase: 116321627, itpk1b.
  D-myo-Inositol 1,4,5-trisphosphate <=> 1D-myo-Inositol 1,4,5,6-tetrakisphosphate. ATP + D-myo-Inositol 1,4,5-trisphosphate <=> ADP + 1D-myo-Inositol 1,4,5,6-tetrakisphosphate (R05800, EC 2.7.1.151). Catalysed by inositol-polyphosphate multikinase: ipmkb.
  1D-myo-Inositol 1,4,5,6-tetrakisphosphate <=> 1D-myo-Inositol 1,3,4,5,6-pentakisphosphate. ATP + 1D-myo-Inositol 1,4,5,6-tetrakisphosphate <=> ADP + 1D-myo-Inositol 1,3,4,5,6-pentakisphosphate (R05801, EC 2.7.1.151). Catalysed by inositol-polyphosphate multikinase: ipmkb.
  Putrescine <=> 4-Aminobutyraldehyde. Putrescine + Oxygen + H2O <=> 4-Aminobutyraldehyde + Ammonia + Hydrogen peroxide (R01151, EC 1.4.3.22). Catalysed by diamine oxidase: aoc1.
  4-Aminobutyraldehyde <=> 4-Aminobutanoate. 4-Aminobutyraldehyde + NADP+ + H2O <=> 4-Aminobutanoate + NADPH + H+ (R01986, EC 1.2.1.3). Catalysed by aldehyde dehydrogenase (NAD+): 116311445, 116311456, aldh3a2b, 116318447, aldh16a1; aldehyde dehydrogenase family 9 member A1: aldh9a1b, aldh9a1a.1, 116334435, 116334439; aldehyde dehydrogenase family 7 member A1: aldh7a1.
  4-Aminobutyraldehyde <=> 4-Aminobutanoate. 4-Aminobutyraldehyde + NAD+ + H2O <=> 4-Aminobutanoate + NADH + H+ (R02549, EC 1.2.1.3). Catalysed by aldehyde dehydrogenase (NAD+): 116311445, 116311456, aldh3a2b, 116318447, aldh16a1; aldehyde dehydrogenase family 9 member A1: aldh9a1b, aldh9a1a.1, 116334435, 116334439; aldehyde dehydrogenase family 7 member A1: aldh7a1.
  N-Methylputrescine <=> 1-Methylpyrrolinium. N-Methylputrescine + Oxygen + H+ <=> 1-Methylpyrrolinium + Hydrogen peroxide + Ammonia (R04027, EC 1.4.3.21). Catalysed by primary-amine oxidase: aoc2.
  Putrescine <=> N-Acetylputrescine. Acetyl-CoA + Putrescine <=> CoA + N-Acetylputrescine (R01154, EC 2.3.1.57). Catalysed by diamine N-acetyltransferase: 116310041, 116316722, 116316728, 116317042, 116327720, 116327723, sat2b (116330299), 116336238.
  Spermidine <=> Spermine. S-Adenosylmethioninamine + Spermidine <=> 5'-Methylthioadenosine + Spermine (R02869, EC 2.5.1.22). Catalysed by spermine synthase: sms (116336211).
  5-Hydroxy-L-tryptophan <=> 5-Hydroxy-N-formylkynurenine. 5-Hydroxy-L-tryptophan + Oxygen <=> 5-Hydroxy-N-formylkynurenine (R02702, EC 1.13.11.52). Catalysed by indoleamine 2,3-dioxygenase: ido1, 116322211.
  5-Hydroxy-N-formylkynurenine <=> 5-Hydroxykynurenine. 5-Hydroxy-N-formylkynurenine + H2O <=> 5-Hydroxykynurenine + Formate (R04911, EC 3.5.1.9). Catalysed by arylformamidase: afmid.
  L-Noradrenaline <=> 3,4-Dihydroxymandelaldehyde. L-Noradrenaline + H2O + Oxygen <=> 3,4-Dihydroxymandelaldehyde + Ammonia + Hydrogen peroxide (R02532, EC 1.4.3.4). Catalysed by monoamine oxidase: si:ch211-127i16.2, 116324645.
  3,4-Dihydroxymandelaldehyde <=> L-Adrenaline. L-Adrenaline + H2O + Oxygen <=> 3,4-Dihydroxymandelaldehyde + Methylamine + Hydrogen peroxide (R02919, EC 1.4.3.4). Catalysed by monoamine oxidase: si:ch211-127i16.2, 116324645.
  L-Adrenaline <=> L-Metanephrine. S-Adenosyl-L-methionine + L-Adrenaline <=> S-Adenosyl-L-homocysteine + L-Metanephrine (R02920, EC 2.1.1.6). Catalysed by catechol O-methyltransferase: comtb, tomt.
  L-Metanephrine <=> 3-Methoxy-4-hydroxyphenylglycolaldehyde. L-Metanephrine + H2O + Oxygen <=> 3-Methoxy-4-hydroxyphenylglycolaldehyde + Hydrogen peroxide + Methylamine (R04894, EC 1.4.3.4). Catalysed by monoamine oxidase: si:ch211-127i16.2, 116324645.
  3-Methoxy-4-hydroxyphenylglycolaldehyde <=> 3-Methoxy-4-hydroxymandelate. 3-Methoxy-4-hydroxyphenylglycolaldehyde + NAD+ + H2O <=> 3-Methoxy-4-hydroxymandelate + NADH + H+ (R04891, EC 1.2.1.5). Catalysed by aldehyde dehydrogenase (NAD(P)+): aldh3b1, aldh3b4.
  3-Methoxy-4-hydroxyphenylglycolaldehyde <=> 3-Methoxy-4-hydroxymandelate. 3-Methoxy-4-hydroxyphenylglycolaldehyde + NADP+ + H2O <=> 3-Methoxy-4-hydroxymandelate + NADPH + H+ (R04892, EC 1.2.1.5). Catalysed by aldehyde dehydrogenase (NAD(P)+): aldh3b1, aldh3b4.
  3,4-Dihydroxymandelaldehyde <=> 3,4-Dihydroxyphenylethyleneglycol. 3,4-Dihydroxyphenylethyleneglycol + NAD+ <=> 3,4-Dihydroxymandelaldehyde + NADH + H+ (R04880, EC 1.1.1.1). Catalysed by S-(hydroxymethyl)glutathione dehydrogenase / alcohol dehydrogenase: 116314141, 116314142, 116314144, 116335157, 116335165, 120432735, 120435048.
  3,4-Dihydroxyphenylethyleneglycol <=> 3-Methoxy-4-hydroxyphenylethyleneglycol. S-Adenosyl-L-methionine + 3,4-Dihydroxyphenylethyleneglycol <=> S-Adenosyl-L-homocysteine + 3-Methoxy-4-hydroxyphenylethyleneglycol (R04881, EC 2.1.1.6). Catalysed by catechol O-methyltransferase: comtb, tomt.
  3,4-Dihydroxymandelaldehyde <=> 3,4-Dihydroxymandelate. 3,4-Dihydroxymandelaldehyde + NAD+ + H2O <=> 3,4-Dihydroxymandelate + NADH + H+ (R04882, EC 1.2.1.5). Catalysed by aldehyde dehydrogenase (NAD(P)+): aldh3b1, aldh3b4.
  3,4-Dihydroxymandelate <=> 3-Methoxy-4-hydroxymandelate. S-Adenosyl-L-methionine + 3,4-Dihydroxymandelate <=> S-Adenosyl-L-homocysteine + 3-Methoxy-4-hydroxymandelate (R04887, EC 2.1.1.6). Catalysed by catechol O-methyltransferase: comtb, tomt.
  3,4-Dihydroxymandelaldehyde <=> 3,4-Dihydroxymandelate. 3,4-Dihydroxymandelaldehyde + NADP+ + H2O <=> 3,4-Dihydroxymandelate + NADPH + H+ (R04883, EC 1.2.1.5). Catalysed by aldehyde dehydrogenase (NAD(P)+): aldh3b1, aldh3b4.
  L-Noradrenaline <=> L-Normetanephrine. S-Adenosyl-L-methionine + L-Noradrenaline <=> S-Adenosyl-L-homocysteine + L-Normetanephrine (R02534, EC 2.1.1.6). Catalysed by catechol O-methyltransferase: comtb, tomt.
  L-Normetanephrine <=> 3-Methoxy-4-hydroxyphenylglycolaldehyde. L-Normetanephrine + H2O + Oxygen <=> 3-Methoxy-4-hydroxyphenylglycolaldehyde + Ammonia + Hydrogen peroxide (R04893, EC 1.4.3.4). Catalysed by monoamine oxidase: si:ch211-127i16.2, 116324645.
  L-Glutamate 5-semialdehyde <=> L-Glutamate. L-Glutamate 5-semialdehyde + NAD+ + H2O <=> L-Glutamate + NADH + H+ (R00245, EC 1.2.1.88). Catalysed by 1-pyrroline-5-carboxylate dehydrogenase: aldh4a1.
  3'-Phosphoadenylyl sulfate <=> Adenylyl sulfate. 3'-Phosphoadenylyl sulfate + H2O <=> Adenylyl sulfate + Orthophosphate (R00508, EC 3.1.3.7). Catalysed by 3'(2'), 5'-bisphosphate nucleotidase: bpnt1 (116312750); Golgi-resident PAP phosphatase: bpnt2 (116313223).
  D-Galactose <=> Galactitol. D-Galactose + NADH + H+ <=> Galactitol + NAD+ (R01093, EC 1.1.1.21). Catalysed by aldehyde reductase: 116328721, 116328727.
  D-Galactose <=> Galactitol. D-Galactose + NADPH + H+ <=> Galactitol + NADP+ (R01095, EC 1.1.1.21). Catalysed by aldehyde reductase: 116328721, 116328727.
  UDP-alpha-D-galactose <=> Lactose. UDP-alpha-D-galactose + D-Glucose <=> UDP + Lactose (R00503, EC 2.4.1.22). Catalysed by beta-1,4-galactosyltransferase 1: 116328309, b4galt1l, 116332060; beta-1,4-galactosyltransferase 2: b4galt2.
  Lactose <=> alpha-D-Glucose + D-Galactose. Lactose + H2O <=> alpha-D-Glucose + D-Galactose (R01678, EC 3.2.1.108, 3.2.1.23). Catalysed by lactase-phlorizin hydrolase: 116324944, 116324945, 116324946, 116333422; beta-galactosidase: glb1.
  Raffinose <=> Sucrose. Raffinose + H2O <=> D-Galactose + Sucrose (R01103, EC 3.2.1.22). Catalysed by alpha-galactosidase: gla (116321029).
  Melibiose <=> D-Glucose. Melibiose + H2O <=> D-Galactose + D-Glucose (R01101, EC 3.2.1.22). Catalysed by alpha-galactosidase: gla.
  D-Gal alpha 1->6D-Gal alpha 1->6D-Glucose <=> D-Galactose. D-Gal alpha 1->6D-Gal alpha 1->6D-Glucose + H2O <=> D-Galactose + Melibiose (R05549, EC 3.2.1.22). Catalysed by alpha-galactosidase: gla.
  Raffinose <=> Stachyose. Stachyose + H2O <=> Raffinose + D-Galactose (R03634, EC 3.2.1.22). Catalysed by alpha-galactosidase: gla.
  1-Alkyl-2-acylglycerol <=> 1-Alkyl-2-acylglycerophosphoethanolamine. CDP-ethanolamine + 1-Alkyl-2-acylglycerol <=> CMP + 1-Alkyl-2-acylglycerophosphoethanolamine (R06364, EC 2.7.8.1). Catalysed by ethanolaminephosphotransferase: selenoi; choline/ethanolamine phosphotransferase: cept1b.
  sn-Glycerol 3-phosphate <=> Glycerone phosphate. sn-Glycerol 3-phosphate + NAD+ <=> Glycerone phosphate + NADH + H+ (R00842, EC 1.1.1.8). Catalysed by glycerol-3-phosphate dehydrogenase (NAD+): 116310919, 116318451, gpd1b (116319299), 116332308.
  sn-Glycerol 3-phosphate <=> Glycerol. ATP + Glycerol <=> ADP + sn-Glycerol 3-phosphate (R00847, EC 2.7.1.30). Catalysed by glycerol kinase: 116327086, 116335021.
  sn-Glycerol 3-phosphate <=> Glycerone phosphate. sn-Glycerol 3-phosphate + FAD <=> Glycerone phosphate + FADH2 (R00848, EC 1.1.5.3). Catalysed by glycerol-3-phosphate dehydrogenase: gpd2 (116310260).
  Acylglycerone phosphate <=> O-Alkylglycerone phosphate. Acylglycerone phosphate + Long-chain alcohol <=> O-Alkylglycerone phosphate + Long-chain acid anion (R04311, EC 2.5.1.26). Catalysed by alkyldihydroxyacetonephosphate synthase: agps (116322944).
  1-Alkyl-2-acetyl-sn-glycerol <=> 2-Acetyl-1-alkyl-sn-glycero-3-phosphocholine. CDP-choline + 1-Alkyl-2-acetyl-sn-glycerol <=> CMP + 2-Acetyl-1-alkyl-sn-glycero-3-phosphocholine (R04321, EC 2.7.8.2). Catalysed by diacylglycerol cholinephosphotransferase: chpt1; choline/ethanolamine phosphotransferase: cept1b.
  2-Acetyl-1-alkyl-sn-glycero-3-phosphocholine <=> 1-Organyl-2-lyso-sn-glycero-3-phosphocholine. Acetyl-CoA + 1-Organyl-2-lyso-sn-glycero-3-phosphocholine <=> CoA + 2-Acetyl-1-alkyl-sn-glycero-3-phosphocholine (R03437, EC 2.3.1.67). Catalysed by lysophosphatidylcholine acyltransferase / lyso-PAF acetyltransferase: lpcat1 (116321795), lpcat2 (116325616), 116329697; lysophospholipid acyltransferase: lpcat4 (116310308), 116327383, 120439226.
  1-Organyl-2-lyso-sn-glycero-3-phosphocholine <=> 1-Radyl-2-acyl-sn-glycero-3-phosphocholine. Acyl-CoA + 1-Organyl-2-lyso-sn-glycero-3-phosphocholine <=> CoA + 1-Radyl-2-acyl-sn-glycero-3-phosphocholine (R03438, EC 2.3.1.23). Catalysed by lysophosphatidylcholine acyltransferase / lyso-PAF acetyltransferase: lpcat1, lpcat2, 116329697.
  1-Organyl-2-lyso-sn-glycero-3-phosphocholine <=> 1-Radyl-2-acyl-sn-glycero-3-phosphocholine. 1-Radyl-2-acyl-sn-glycero-3-phosphocholine + H2O <=> 1-Organyl-2-lyso-sn-glycero-3-phosphocholine + Carboxylate (R07387, EC 3.1.1.4). Catalysed by secretory phospholipase A2: pla2g3, pla2g12b, pla2g10, 116318843, 116318853, 116320262, pla2g12a, 116333339, 120443021, proca1; phospholipase B1, membrane-associated: 116312715, si:dkey-177p2.18, plb1; cytosolic phospholipase A2: 116312169, 116312178, pla2g4ab; calcium-independent phospholipase A2: pla2g6; HRAS-like suppressor 3: 116317391, plaat1l, 116329041.
  2-Acetyl-1-alkyl-sn-glycero-3-phosphocholine <=> 1-Organyl-2-lyso-sn-glycero-3-phosphocholine. 2-Acetyl-1-alkyl-sn-glycero-3-phosphocholine + H2O <=> 1-Organyl-2-lyso-sn-glycero-3-phosphocholine + Acetate (R04452, EC 3.1.1.47). Catalysed by platelet-activating factor acetylhydrolase: pla2g7 (116321051); platelet-activating factor acetylhydrolase IB subunit alpha: 116315275, 116317274; platelet-activating factor acetylhydrolase IB subunit beta/gamma: pafah1b3 (116309514), pafah1b2 (116330281).
  1,2-Diacyl-sn-glycerol <=> Phosphatidate. ATP + 1,2-Diacyl-sn-glycerol <=> ADP + Phosphatidate (R02240, EC 2.7.1.107). Catalysed by diacylglycerol kinase (ATP): si:dkey-172j4.3 (116310201), dgkh (116310488), dgkaa (116322006), dgki (116325443), dgkg (116326808), 116329687, dgkzb (116329710), dgkab (116329891), dgke (116331482), 116332517, dgkb (116334997), 116335327.
  N-Acetyl-D-glucosamine 6-phosphate <=> D-Glucosamine 6-phosphate. N-Acetyl-D-glucosamine 6-phosphate + H2O <=> D-Glucosamine 6-phosphate + Acetate (R02059, EC 3.5.1.25). Catalysed by N-acetylglucosamine-6-phosphate deacetylase: amdhd2 (116330654).
  cis-4-Hydroxy-D-proline <=> 1-Pyrroline-4-hydroxy-2-carboxylate. cis-4-Hydroxy-D-proline + Oxygen <=> 1-Pyrroline-4-hydroxy-2-carboxylate + Hydrogen peroxide (R04221, EC 1.4.3.3). Catalysed by D-amino-acid oxidase: 116332486.
  3-(Methylthio)propanoate <=> 1,2-Dihydroxy-5-(methylthio)pent-1-en-3-one. 1,2-Dihydroxy-5-(methylthio)pent-1-en-3-one + Oxygen <=> 3-(Methylthio)propanoate + Formate + CO (R07363, EC 1.13.11.53). Catalysed by 1,2-dihydroxy-3-keto-5-methylthiopentene dioxygenase: adi1.
  Ethylene oxide <=> Ethylene glycol. Ethylene oxide + H2O <=> Ethylene glycol (R05842, EC 3.3.2.10). Catalysed by soluble epoxide hydrolase / lipid-phosphate phosphatase: ephx2 (116325329).
  Phytic acid <=> 1-Diphosinositol pentakisphosphate. ATP + Phytic acid <=> ADP + 1-Diphosinositol pentakisphosphate (R05799, EC 2.7.4.24). Catalysed by inositol-hexakisphosphate/diphosphoinositol-pentakisphosphate 1-kinase: ppip5k1b (116313998), 116323947.
  1-Diphosinositol pentakisphosphate <=> 1D-myo-Inositol 1,5-bis(diphosphate) 2,3,4,6-tetrakisphosphate. ATP + 1-Diphosinositol pentakisphosphate <=> ADP + 1D-myo-Inositol 1,5-bis(diphosphate) 2,3,4,6-tetrakisphosphate (R10548, EC 2.7.4.21). Catalysed by inositol-hexakisphosphate 5-kinase: 116330171, ip6k2b (116333818), ip6k1 (116334209).
  Phytic acid <=> 5-PP-InsP5. ATP + Phytic acid <=> ADP + 5-PP-InsP5 (R09087, EC 2.7.4.21). Catalysed by inositol-hexakisphosphate 5-kinase: 116330171, ip6k2b, ip6k1.
  5-PP-InsP5 <=> 1D-myo-Inositol 1,5-bis(diphosphate) 2,3,4,6-tetrakisphosphate. ATP + 5-PP-InsP5 <=> ADP + 1D-myo-Inositol 1,5-bis(diphosphate) 2,3,4,6-tetrakisphosphate (R08964, EC 2.7.4.24). Catalysed by inositol-hexakisphosphate/diphosphoinositol-pentakisphosphate 1-kinase: ppip5k1b, 116323947.
  Calcidiol <=> Secalciferol. Calcidiol + 2 Reduced adrenal ferredoxin + 2 H+ + Oxygen <=> Secalciferol + 2 Oxidized adrenal ferredoxin + H2O (R09516, EC 1.14.15.16). Catalysed by vitamin D3 24-hydroxylase: cyp24a1 (116319460).
  Calcitriol <=> Calcitetrol. Calcitriol + 2 Reduced adrenal ferredoxin + 2 H+ + Oxygen <=> Calcitetrol + 2 Oxidized adrenal ferredoxin + H2O (R09515, EC 1.14.15.16). Catalysed by vitamin D3 24-hydroxylase: cyp24a1.
  1-Acylglycerol <=> 1-Acyl-sn-glycerol 3-phosphate. ATP + 1-Acylglycerol <=> ADP + 1-Acyl-sn-glycerol 3-phosphate (R02757, EC 2.7.1.94). Catalysed by acylglycerol kinase: agk (116309406).
  1-Acylglycerol <=> 1,2-Diacyl-sn-glycerol. Acyl-CoA + 1-Acylglycerol <=> CoA + 1,2-Diacyl-sn-glycerol (R03755, EC 2.3.1.22). Catalysed by 2-acylglycerol O-acyltransferase 2: mogat2 (116320579), mogat3a (116327815).
  1-Acylglycerol <=> 1,2-Diacyl-sn-glycerol. 2,3-Dehydroacyl-CoA + 1-Acylglycerol <=> CoA + 1,2-Diacyl-sn-glycerol (R03756, EC 2.3.1.22). Catalysed by 2-acylglycerol O-acyltransferase 2: mogat2, mogat3a.
  Lactosylceramide <=> Globotriaosylceramide. H2O + Globotriaosylceramide <=> D-Galactose + Lactosylceramide (R05961, EC 3.2.1.22). Catalysed by alpha-galactosidase: gla.
  Globotriaosylceramide <=> Globoside. H2O + Globoside <=> N-Acetyl-D-galactosamine + Globotriaosylceramide (R05963, EC 3.2.1.52). Catalysed by hexosaminidase: hexb, hexa.
  Galactosylgloboside <=> Monosialylgalactosylgloboside. CMP-N-acetylneuraminate + Galactosylgloboside <=> CMP + Monosialylgalactosylgloboside (R05967, EC 2.4.3.2). Catalysed by beta-galactoside alpha-2,3-sialyltransferase (sialyltransferase 4A): 116315973; beta-galactoside alpha-2,3-sialyltransferase (sialyltransferase 4B): st3gal2.
  Monosialylgalactosylgloboside <=> V3(NeuAc)2-Gb5Cer. Monosialylgalactosylgloboside + CMP-N-acetylneuraminate <=> V3(NeuAc)2-Gb5Cer + CMP (R13175, EC 2.4.3.8). Catalysed by alpha-N-acetylneuraminate alpha-2,8-sialyltransferase (sialyltransferase 8A): st8sia1.
  Lactosylceramide <=> iGb3-Cer. UDP-D-galactose + Lactosylceramide <=> UDP + iGb3-Cer (R11320, EC 2.4.1.87). Catalysed by alpha-1,3-galactosyltransferase 2: 116312925, 116316519, 116323213, 116334247, 116336518, 120440900, 120443130.
  GM3 <=> GM2. UDP-N-acetyl-D-galactosamine + GM3 <=> UDP + GM2 (R05939, EC 2.4.1.92). Catalysed by (N-Acetylneuraminyl)-galactosylglucosylceramide N-acetylgalactosaminyltransferase: b4galnt1a (116325820), b4galnt1b (116333850).
  GM2 <=> GM1. UDP-D-galactose + GM2 <=> UDP + GM1 (R05941, EC 2.4.1.62). Catalysed by ganglioside galactosyltransferase: b3galt4 (116331206).
  GM1 <=> GD1a. CMP-N-acetylneuraminate + GM1 <=> CMP + GD1a (R05942, EC 2.4.3.2). Catalysed by beta-galactoside alpha-2,3-sialyltransferase (sialyltransferase 4A): 116315973; beta-galactoside alpha-2,3-sialyltransferase (sialyltransferase 4B): st3gal2.
  GD1a <=> GT1a. CMP-N-acetylneuraminate + GD1a <=> CMP + GT1a (R05943, EC 2.4.3.-). Catalysed by alpha-N-acetyl-neuraminate alpha-2,8-sialyltransferase (sialyltransferase 8E): st8sia5.
  GM2 <=> GM1. GM1 + H2O <=> GM2 + D-Galactose (R06010, EC 3.2.1.23). Catalysed by beta-galactosidase: glb1.
  GM3 <=> GM2. GM2 + H2O <=> GM3 + N-Acetyl-D-galactosamine (R06004, EC 3.2.1.52). Catalysed by hexosaminidase: hexb, hexa.
  GD3 <=> GD2. UDP-N-acetyl-D-galactosamine + GD3 <=> UDP + GD2 (R05946, EC 2.4.1.92). Catalysed by (N-Acetylneuraminyl)-galactosylglucosylceramide N-acetylgalactosaminyltransferase: b4galnt1a, b4galnt1b.
  GD2 <=> GD1b. UDP-D-galactose + GD2 <=> UDP + GD1b (R05948, EC 2.4.1.62). Catalysed by ganglioside galactosyltransferase: b3galt4.
  GD1b <=> GT1b. CMP-N-acetylneuraminate + GD1b <=> CMP + GT1b (R05949, EC 2.4.3.2). Catalysed by beta-galactoside alpha-2,3-sialyltransferase (sialyltransferase 4A): 116315973; beta-galactoside alpha-2,3-sialyltransferase (sialyltransferase 4B): st3gal2.
  GT1b <=> GQ1b. CMP-N-acetylneuraminate + GT1b <=> CMP + GQ1b (R05950, EC 2.4.99.-). Catalysed by alpha-N-acetyl-neuraminate alpha-2,8-sialyltransferase (sialyltransferase 8E): st8sia5.
  GT3 <=> GT2. UDP-N-acetyl-D-galactosamine + GT3 <=> UDP + GT2 (R05952, EC 2.4.1.92). Catalysed by (N-Acetylneuraminyl)-galactosylglucosylceramide N-acetylgalactosaminyltransferase: b4galnt1a, b4galnt1b.
  GT2 <=> GT1c. UDP-D-galactose + GT2 <=> UDP + GT1c (R05953, EC 2.4.1.62). Catalysed by ganglioside galactosyltransferase: b3galt4.
  Choline phosphate <=> Choline. Choline phosphate + H2O <=> Choline + Orthophosphate (R06871, EC 3.1.3.75). Catalysed by phosphoethanolamine/phosphocholine phosphatase: 116329803, phospho1 (116330982).
  Phosphatidylethanolamine <=> Phosphatidate. Phosphatidylethanolamine + H2O <=> Ethanolamine + Phosphatidate (R02051, EC 3.1.4.4). Catalysed by phospholipase D1/2: pld1a, pld1b, pld2; phospholipase D3/4: pld3, 116322388, pld7.
  Phosphatidylethanolamine <=> Phosphatidylserine. Phosphatidylethanolamine + L-Serine <=> Phosphatidylserine + Ethanolamine (R07376, EC 2.7.8.29). Catalysed by phosphatidylserine synthase 2: ptdss2 (116312035).
  CDP-diacylglycerol <=> Phosphatidylglycerophosphate. CDP-diacylglycerol + sn-Glycerol 3-phosphate <=> CMP + Phosphatidylglycerophosphate (R01801, EC 2.7.8.5). Catalysed by CDP-diacylglycerol---glycerol-3-phosphate 3-phosphatidyltransferase: 116322717.
  CDP-diacylglycerol + Phosphatidylglycerol <=> Cardiolipin. Phosphatidylglycerol + CDP-diacylglycerol <=> Cardiolipin + CMP (R02030, EC 2.7.8.41). Catalysed by cardiolipin synthase (CMP-forming): crls1 (116323548).
  D-Glucose 6-phosphate <=> D-Glucose. ATP + D-Glucose <=> ADP + D-Glucose 6-phosphate (R00299, EC 2.7.1.1, 2.7.1.2). Catalysed by hexokinase: 116318811, 116318812, hk2, 116328487; glucokinase: gck.
  D-Glucose 6-phosphate <=> D-Glucose. D-Glucose 6-phosphate + H2O <=> D-Glucose + Orthophosphate (R00303, EC 3.1.3.9). Catalysed by glucose-6-phosphatase: 116323021, g6pc1a.1, g6pc1a.2, g6pc3.
  D-Glucose 6-phosphate <=> D-Fructose 6-phosphate (R00771, EC 5.3.1.9). Catalysed by glucose-6-phosphate isomerase: gpia, gpib.
  D-Glucose 6-phosphate <=> 1D-myo-Inositol 3-phosphate (R07324, EC 5.5.1.4). Catalysed by myo-inositol-1-phosphate synthase: 116318025.
  D-Ornithine <=> 5-Amino-2-oxopentanoic acid. D-Ornithine + H2O + Oxygen <=> 5-Amino-2-oxopentanoic acid + Ammonia + Hydrogen peroxide (R02457, EC 1.4.3.3). Catalysed by D-amino-acid oxidase: 116332486.
  Lactosylceramide <=> Glucosylceramide. Lactosylceramide + H2O <=> Glucosylceramide + D-Galactose (R03355, EC 3.2.1.23). Catalysed by beta-galactosidase: glb1.
  Lactosylceramide <=> GA2. UDP-N-acetyl-D-galactosamine + Lactosylceramide <=> UDP + GA2 (R05938, EC 2.4.1.92). Catalysed by (N-Acetylneuraminyl)-galactosylglucosylceramide N-acetylgalactosaminyltransferase: b4galnt1a, b4galnt1b.
  GA2 <=> Asialo-GM1. UDP-D-galactose + GA2 <=> UDP + Asialo-GM1 (R05956, EC 2.4.1.62). Catalysed by ganglioside galactosyltransferase: b3galt4.
  Asialo-GM1 <=> GM1b. CMP-N-acetylneuraminate + Asialo-GM1 <=> CMP + GM1b (R05957, EC 2.4.3.2). Catalysed by beta-galactoside alpha-2,3-sialyltransferase (sialyltransferase 4A): 116315973; beta-galactoside alpha-2,3-sialyltransferase (sialyltransferase 4B): st3gal2.
  GM1b <=> GD1c. CMP-N-acetylneuraminate + GM1b <=> CMP + GD1c (R05958). Catalysed by alpha-N-acetyl-neuraminate alpha-2,8-sialyltransferase (sialyltransferase 8E): st8sia5.
  Lactosylceramide <=> Lactosylceramide sulfate. 3'-Phosphoadenylyl sulfate + Lactosylceramide <=> Adenosine 3',5'-bisphosphate + Lactosylceramide sulfate (R12960, EC 2.8.2.11). Catalysed by galactosylceramide sulfotransferase: gal3st1b, gal3st1a.
  Lactosylceramide sulfate <=> Gangliotriaosylceramide-II3 sulfate. UDP-N-acetyl-D-galactosamine + Lactosylceramide sulfate <=> UDP + Gangliotriaosylceramide-II3 sulfate (R12962, EC 2.4.1.92). Catalysed by (N-Acetylneuraminyl)-galactosylglucosylceramide N-acetylgalactosaminyltransferase: b4galnt1a, b4galnt1b.
  Lactosylceramide sulfate <=> Gangliotriaosylceramide-II3 sulfate. Gangliotriaosylceramide-II3 sulfate + H2O <=> Lactosylceramide sulfate + N-Acetyl-D-galactosamine (R12963, EC 3.2.1.52). Catalysed by hexosaminidase: hexb, hexa.
  Lactosylceramide <=> Lactosylceramide sulfate. Lactosylceramide sulfate + H2O <=> Lactosylceramide + Sulfate (R12961, EC 3.1.6.8). Catalysed by arylsulfatase A: 116318268, 116318289, 116318290.
  Glutathione <=> Cys-Gly. Glutathione + H2O <=> Cys-Gly + L-Glutamate (R00494, EC 3.4.19.13). Catalysed by gamma-glutamyltranspeptidase / glutathione hydrolase: 116314909; gamma-glutamyltranspeptidase / glutathione hydrolase / leukotriene-C4 hydrolase: 116309610, 116316566, ggt1a (116318844), 116318846, 116318847, 116318848, 116318850, 116318851, ggt5b (116322460), ggt1b (116322490), 116327148, 116331956, 116333208, 120442961.
  Cys-Gly <=> Glycine + L-Cysteine. Cys-Gly + H2O <=> L-Cysteine + Glycine (R00899, EC 3.4.11.1, 3.4.11.2). Catalysed by leucyl aminopeptidase: zgc:152830 (116310993); aminopeptidase N: anpeplb (116310117), 116325624, 116325626, 116331013, 116331014, 116331015; cytosol aminopeptidase: lap3 (116334016).
  Glutathione <=> (5-L-Glutamyl)-L-amino acid. Glutathione + L-Amino acid <=> Cys-Gly + (5-L-Glutamyl)-L-amino acid (R01262, EC 2.3.2.2). Catalysed by gamma-glutamyltranspeptidase / glutathione hydrolase: 116314909; gamma-glutamyltranspeptidase / glutathione hydrolase / leukotriene-C4 hydrolase: 116309610, 116316566, ggt1a, 116318846, 116318847, 116318848, 116318850, 116318851, ggt5b, ggt1b, 116327148, 116331956, 116333208, 120442961.
  (5-L-Glutamyl)-L-amino acid <=> 5-Oxoproline. (5-L-Glutamyl)-L-amino acid <=> 5-Oxoproline + L-Amino acid (R03749, EC 4.3.2.9). Catalysed by gamma-glutamylcyclotransferase: ggcta, ggctb.

This pathway is Metabolic pathways - Oreochromis aureus (blue tilapia).
KEGG pathway oau01100
